D-glucarate degradation I in Antarctobacter heliothermus
Subsystem of Antarctobacter_heliothermus (AuReMe/HoloInteract), a genome-scale metabolic model of Antarctobacter heliothermus. It holds 4 reactions and 5 genes.
The model file names no subsystems; reactions are grouped by the subsystem or pathway that their identifiers have in BiGG, VMH, KEGG or MetaCyc, so a group may be only a fragment of its pathway.

- D-glucarate → 5-dehydro-4-deoxy-D-glucarate + H2O in the cytosol. D-Glucarate hydro-lyase, encoded by BSI__Pflu_U_BE1__k141_808_5.
- 5-dehydro-4-deoxy-D-glucarate ⇌ pyruvate + tartronate semialdehyde in the cytosol. 5-Dehydro-4-deoxy-D-glucarate tartronate-semialdehyde-lyase, encoded by BSI__Pflu_U_BE1__k141_187542_1.
- tartronate semialdehyde + NAD(P)H + H+ → D-glycerate + NAD(P)+ in the cytosol. (R)-Glycerate:NAD+ oxidoreductase, encoded by (BSI__Pflu_U_BE1__k141_3207_5) or (BSI__Pflu_U_BE1__k141_860_2).
- D-glycerate + ATP → H+ + 2-phospho-D-glycerate + ADP in the cytosol. glycerate kinase, encoded by BSI__Pflu_U_BE1__k141_145671_1.

Genes: BSI__Pflu_U_BE1__k141_808_5, BSI__Pflu_U_BE1__k141_187542_1, BSI__Pflu_U_BE1__k141_3207_5, BSI__Pflu_U_BE1__k141_860_2, BSI__Pflu_U_BE1__k141_145671_1